One subsystem of AGORA2 Bacteroides xylanolyticus DSM 3808, a genome-scale metabolic model of Bacteroides xylanolyticus DSM 3808, version 2.01: 13 reactions and 23 genes.

- L-aspartate + ATP → 4-Phospho-L-aspartate + ADP in the cytosol. aspartate kinase, irreversible, encoded by BXY41_RS09365 or BXY41_RS03250.
- L-Aspartate 4-semialdehyde + Nicotinamide adenine dinucleotide phosphate + hydrogenphosphate ⇌ 4-Phospho-L-aspartate + proton + Nicotinamide adenine dinucleotide phosphate - reduced in the cytosol. aspartate-semialdehyde dehydrogenase (EC 1.2.1.11), encoded by BXY41_RS07045.
- Choline sulfate + Water → Choline + proton + sulfate in the cytosol. Choline sulfate sulfohydrolase (EC 3.1.6.6), encoded by BXY41_RS07770 or BXY41_RS12715 or BXY41_RS07800 or BXY41_RS07795 or BXY41_RS26005 or BXY41_RS26020 or BXY41_RS13635.
- Dihydrolipolprotein + Nicotinamide adenine dinucleotide → proton + Lipoylprotein + Nicotinamide adenine dinucleotide - reduced in the cytosol. glycine-cleavage complex (EC 1.8.1.4), encoded by BXY41_RS08090.
- L-serine + 5,6,7,8-Tetrahydrofolate ⇌ Glycine + Water + 5,10-Methylenetetrahydrofolate in the cytosol. Glycine Hydroxymethyltransferase, Reversible (EC 2.1.2.1), encoded by BXY41_RS21250.
- L-threonine ⇌ Acetaldehyde + Glycine in the cytosol. Threonine Aldolase (EC 4.1.2.5), encoded by BXY41_RS25810.
- L-homoserine + Nicotinamide adenine dinucleotide ⇌ L-Aspartate 4-semialdehyde + proton + Nicotinamide adenine dinucleotide - reduced in the cytosol. homoserine dehydrogenase (NADH) (EC 1.1.1.3), encoded by BXY41_RS03245.
- L-homoserine + Nicotinamide adenine dinucleotide phosphate ⇌ L-Aspartate 4-semialdehyde + proton + Nicotinamide adenine dinucleotide phosphate - reduced in the cytosol. homoserine dehydrogenase (NADPH) (EC 1.1.1.3), encoded by BXY41_RS03245.
- 3-Phospho-D-glycerate + Nicotinamide adenine dinucleotide ⇌ 3-phosphonatooxypyruvate(3-) + proton + Nicotinamide adenine dinucleotide - reduced in the cytosol. 3-Phospho-D-glycerateNAD+ 2-oxidoreductase (EC 1.1.1.95), encoded by BXY41_RS01750 or BXY41_RS18415 or BXY41_RS00380 or BXY41_RS21905.
- 3-phosphonatooxypyruvate(3-) + L-glutamate → 2-Oxoglutarate + O-Phospho-L-serine in the cytosol. Phosphoserine Transaminase (EC 2.6.1.52), encoded by BXY41_RS18420.
- Water + O2 + Sarcosine → formaldehyde + Glycine + Hydrogen peroxide in the cytosol. sarcosine oxidase (EC 1.5.3.1), encoded by (BXY41_RS15215 or BXY41_RS15210) and unknown gene.
- Water + O-phosphonato-L-homoserine(2-) → hydrogenphosphate + L-threonine in the cytosol. Threonine Synthase (EC 4.2.3.1), encoded by BXY41_RS22300.
- L-threonine → 2-Oxobutanoate + Ammonium in the cytosol. L-Threonine Deaminase (EC 4.3.1.19), encoded by BXY41_RS07300.

Subsystem: Glycine, serine, alanine, and threonine metabolism